Model Exported from COBRA Toolbox (emilpaulitz/PCM), a genome-scale metabolic model of an organism or community that the file does not name: subsystems with one or two reactions (part 2 of 3)

UDP-galactose synthesis
1. UDPG epimerase (UGE_h), EC 5.1.3.2
   UDP-Glucose <-> UDP-alpha-D-galactose  (chloroplast)

lysophosphatidic acid synthesis, chloroplast
1. glycerol 3-phosphate acyltransferase (GPAT_h1), EC 2.3.1.15
   sn-Glycerol 3-phosphate [chloroplast] + [FA0706] 16:0-acp [Hexadecanoyl-[acyl-carrier-protein]] [chloroplast] -> holo-[acyl-carrier-protein] [chloroplast] + [GP1005] LPA(16:0/0:0) [chloroplastMembrane]
   Genes: EPI10_003161 or EPI10_015064 or EPI10_025955
   Evidence: PMID 16774646
2. glycerol 3-phosphate acyltransferase (GPAT_h2), EC 2.3.1.15
   sn-Glycerol 3-phosphate [chloroplast] + [FA0706] 18:1(9Z)-acp [Oleoyl-(acyl-carrier-protein)] [chloroplast] -> holo-[acyl-carrier-protein] [chloroplast] + [GP1005] LPA(18:1(9Z)/0:0), prokaryotic [chloroplastMembrane]
   Genes: EPI10_003161 or EPI10_015064 or EPI10_025955
   Evidence: PMID 16774646

phosphatidic acid synthesis, chloroplast
1. 1-acyl-sn-glycerol-3-phosphate acyltransferase (LPAT_h1), EC 2.3.1.n4
   [FA0706] 16:0-acp [Hexadecanoyl-[acyl-carrier-protein]] [chloroplast] + [GP1005] LPA(16:0/0:0) [chloroplastMembrane] -> holo-[acyl-carrier-protein] [chloroplast] + [GP1001] PA(16:0/16:0) [chloroplastMembrane]
   Evidence: PMID 15169931
2. 1-acyl-sn-glycerol-3-phosphate acyltransferase (LPAT_h2), EC 2.3.1.n4
   [FA0706] 16:0-acp [Hexadecanoyl-[acyl-carrier-protein]] [chloroplast] + [GP1005] LPA(18:1(9Z)/0:0), prokaryotic [chloroplastMembrane] -> holo-[acyl-carrier-protein] [chloroplast] + [GP1001] PA(18:1(9Z)/16:0), prokaryotic [chloroplastMembrane]
   Evidence: PMID 15169931

diacylglycerol synthesis, chloroplast
1. phosphatic acid phosphatase (PAP_h1), EC 3.1.3.4
   H2O, water [chloroplast] + [GP1001] PA(16:0/16:0) [chloroplastMembrane] -> Orthophosphate [chloroplast] + [GL0201] DG(16:0/16:0) [chloroplastMembrane]
   Evidence: PMID 17652095
2. phosphatic acid phosphatase (PAP_h4), EC 3.1.3.4
   H2O, water [chloroplast] + [GP1001] PA(18:2(9Z,12Z)/18:2(9Z,12Z)) [chloroplastMembrane] -> Orthophosphate [chloroplast] + [GL0201] DG(18:2(9Z,12Z)/18:2(9Z,12Z)) [chloroplastMembrane]
   Evidence: PMID 17652095

galactolipid synthesis, eukaryotic pathway
1. monogalactosyldiacylglycerol synthase (MGDGS_h4), EC 2.4.1.46
   UDP-alpha-D-galactose [chloroplast] + [GL0201] DG(18:2(9Z,12Z)/18:2(9Z,12Z)) [chloroplastMembrane] -> Uridine diphosphate [chloroplast] + H+, proton [chloroplast] + [GL0501] MGDG(18:2(9Z,12Z)/18:2(9Z,12Z)) [chloroplastMembrane]
   Evidence: PMID 11553816
2. sn-2 acyl-lipid omega-3 desaturase, chloroplastic (FAD7_8_h12), EC 1.14.19.35
   O2, oxygen [chloroplast] + 2 H+, proton [chloroplast] + 2 Reduced ferredoxin [chloroplast] + [GL0501] MGDG(18:2(9Z,12Z)/18:2(9Z,12Z)) [chloroplastMembrane] -> 2 H2O, water [chloroplast] + 2 Oxidized ferredoxin [chloroplast] + [GL0501] MGDG(18:2(9Z,12Z)_18:3(9Z,12Z,15Z)) [chloroplastMembrane]
   Evidence: PMID 15545277

CDP-diacylglycerol synthesis, chloroplast
1. CDP-diacylglycerol synthase (CDS_h), EC 2.7.7.41
   Cytidine triphosphate [chloroplast] + H+, proton [chloroplast] + [GP1001] PA(18:1(9Z)/16:0), prokaryotic [chloroplastMembrane] -> Diphosphate, Pyrophosphate [chloroplast] + [GP1301] CDP-DG(18:1(9Z)/16:0), prokaryotic [chloroplastMembrane]
   Genes: EPI10_013308

phosphatidylglycerol synthesis, chloroplast
1. phosphatidylglycerol-phosphate phosphatase (PGPP_h), EC 3.1.3.27
   H2O, water [chloroplast] + [GP0501] PGP(18:1(9Z)/16:0), prokaryotic [chloroplastMembrane] -> Orthophosphate [chloroplast] + [GP0401] PG(18:1(9Z)/16:0), prokaryotic [chloroplastMembrane]

phosphatidylglycerophosphate synthesis, chloroplast
1. phosphatidylglycerol-phosphate synthase (PGPS_h), EC 2.7.8.5
   sn-Glycerol 3-phosphate [chloroplast] + [GP1301] CDP-DG(18:1(9Z)/16:0), prokaryotic [chloroplastMembrane] -> Cytidine 5-monophosphate [chloroplast] + H+, proton [chloroplast] + [GP0501] PGP(18:1(9Z)/16:0), prokaryotic [chloroplastMembrane]
   Genes: lcl_SMMG02000008.1_prot_KAA3464110.1_604

MetaCyc:sulfoquinovosyl diacylglycerol biosynthesis
1. UDP-sulfoquinovose synthase (SQD1), EC 3.13.1.1
   UDP-Glucose + H+, proton + Sulfite -> H2O, water + UDP-6-sulfoquinovose  (chloroplast)

sulfolipid synthesis, prokaryotic pathway
1. sulfoquinovosyl transferase (SQD2), EC 2.4.1.-
   UDP-6-sulfoquinovose [chloroplast] + [GL0201] DG(18:1(9Z)/16:0), prokaryotic [chloroplastMembrane] -> Uridine diphosphate [chloroplast] + H+, proton [chloroplast] + [GL0501] SQDG(18:1(9Z)/16:0), prokaryotic [chloroplastMembrane]
   Genes: lcl_SMMG02000007.1_prot_KAA3464844.1_3352

sulfolipid synthesis, eukaryotic pathway
1. sulfoquinovosyl transferase (SQD3), EC 2.4.1.-
   UDP-6-sulfoquinovose [chloroplast] + [GL0201] DG(16:0/18:2(9Z,12Z)), eukaryotic [chloroplastMembrane] -> Uridine diphosphate [chloroplast] + H+, proton [chloroplast] + [GL0501] SQDG(16:0/18:2(9Z,12Z)), eukaryotic [chloroplastMembrane]
   Genes: lcl_SMMG02000007.1_prot_KAA3464844.1_3352

lipid remodeling, heat shock stress
1. heat Inducible Lipase (HIL_h3), EC 3.1.1.-
   H2O, water [chloroplast] + [GL0501] MGDG(18:2(9Z,12Z)_18:3(9Z,12Z,15Z)) [chloroplastMembrane] -> H+, proton [chloroplast] + [FA0101] FA 18:3(9Z,12Z,15Z) [chloroplastMembrane] + [GL0401] MGMG(0:0/18:2(9Z,12Z)) [chloroplast]
2. galactosylacylglycerol O-acyltransferase (GGAT_h7), EC 2.3.1.141
   [FA0706] 16:0-acp [Hexadecanoyl-[acyl-carrier-protein]] [chloroplast] + [GL0401] MGMG(0:0/18:2(9Z,12Z)) [chloroplast] -> holo-[acyl-carrier-protein] [chloroplast] + [GL0501] MGDG(16:0/18:2(9Z,12Z)), eukaryotic [chloroplastMembrane]

MetaCyc:jasmonic acid biosynthesis
1. Allene oxide cyclase (AOX_h), EC 5.3.99.6
   [FA0200] FA 18:4;O [(9Z)-(13S)-12,13-Epoxyoctadeca-9,11,15-trienoate] -> [FA0201] FA 18:4;O [(15Z)-12-Oxophyto-10,15-dienoate]  (chloroplastMembrane)
   Genes: EPI10_027377

oxylipin metabolism
1. Allene oxide cyclase (AOX_h), EC 5.3.99.6
   [FA0200] FA 18:4;O [(9Z)-(13S)-12,13-Epoxyoctadeca-9,11,15-trienoate] -> [FA0201] FA 18:4;O [(15Z)-12-Oxophyto-10,15-dienoate]  (chloroplastMembrane)
   Genes: EPI10_027377

MetaCyc:geranyl diphosphate biosynthesis
1. dimethylallyltranstransferase_d0 (DMAT_h), EC 2.5.1.1
   [PR0101] Isopentenyl_diphosphate + Dimethylallyl_diphosphate -> Diphosphate, Pyrophosphate + Geranyl_diphosphate  (chloroplast)

MetaCyc:trans, trans-farnesyl diphosphate biosynthesis
1. dimethylallyltranstransferase_d0 (DMAT_h), EC 2.5.1.1
   [PR0101] Isopentenyl_diphosphate + Dimethylallyl_diphosphate -> Diphosphate, Pyrophosphate + Geranyl_diphosphate  (chloroplast)
2. (2E,6E)-farnesyl diphosphate synthase (FPPS_h), EC 2.5.1.10
   [PR0101] Isopentenyl_diphosphate + Geranyl_diphosphate -> Diphosphate, Pyrophosphate + [PR010301] trans_trans-Farnesyl_diphosphate  (chloroplast)

MetaCyc:polyisoprenoid biosynthesis
1. (2E,6E)-farnesyl diphosphate synthase (FPPS_h), EC 2.5.1.10
   [PR0101] Isopentenyl_diphosphate + Geranyl_diphosphate -> Diphosphate, Pyrophosphate + [PR010301] trans_trans-Farnesyl_diphosphate  (chloroplast)

MetaCyc:geranylgeranyl diphosphate biosynthesis
1. geranylgeranyl pyrophosphate synthetase d0 (GPPS_h), EC 2.5.1.29
   [PR0101] Isopentenyl_diphosphate + [PR010301] trans_trans-Farnesyl_diphosphate <-> Diphosphate, Pyrophosphate + Geranylgeranyl_diphosphate  (chloroplast)

MetaCyc:plaunotol biosynthesis
1. geranylgeranyl pyrophosphate synthetase d0 (GPPS_h), EC 2.5.1.29
   [PR0101] Isopentenyl_diphosphate + [PR010301] trans_trans-Farnesyl_diphosphate <-> Diphosphate, Pyrophosphate + Geranylgeranyl_diphosphate  (chloroplast)

Redox cofactors
1. Alternative NAD(P)H-ubiquinone oxidoreductase C1 (AOX4_h), EC 1.10.3.11
   O2, oxygen + 2 Plastoquinol-9 -> 2 H2O, water + 2 Plastoquinone-9  (chloroplast)
   Genes: EPI10_026400

MetaCyc:alpha-carotene biosynthesis
1. carotenoid psi-end group lyase (decyclizing); 5.5.1.18 (R06963)
   Lycopene -> delta-Carotene  (chloroplast)
   Genes: EPI10_012545
2. carotenoid beta-end group lyase (decyclizing); 5.5.1.19 (R06962)
   delta-Carotene -> alpha-Carotene  (chloroplast)
   Genes: lcl_SMMG02000013.1_prot_KAA3454185.1_1442

MetaCyc:lutein biosynthesis
1. carotenoid beta-end group lyase (decyclizing); 5.5.1.19 (R06962)
   delta-Carotene -> alpha-Carotene  (chloroplast)
   Genes: lcl_SMMG02000013.1_prot_KAA3454185.1_1442

MetaCyc:L-asparagine biosynthesis I
1. L-aspartate:L-glutamine amido-ligase (AMP-forming) (R00578), EC 6.3.5.4
   H2O, water + Adenosine 5-triphosphate + Aspartate + Glutamine -> Diphosphate, Pyrophosphate + Adenosine 5-monophosphate + Glutamate + H+, proton + L-Asparagine  (chloroplast)

MetaCyc:NAD(P)/NADPH interconversion
1. NADPH:NAD+ oxidoreductase (R00112)
   NAD+ + NADPH <-> NADH + NADP+  (chloroplast)
2. ATP:NADH 2'-phosphotransferase (R00105), EC 2.7.1.86
   Adenosine 5-triphosphate + NADH -> NADPH + Adenosine 5-diphosphate + H+, proton  (chloroplast)
   Genes: Potri.001G256100 or Potri.009G051500 or Potri.T085300 or Potri.011G104400 or Potri.T085900
   Note: Evidence and GPR from Uniprot or BRENDA

MetaCyc:4-aminobenzoate biosynthesis I
1. chorismate:L-glutamine aminotransferase; 2.6.1.85 (R01716)
   Glutamine + H+, proton + Chorismate -> Glutamate + 4-Amino-4-deoxychorismate  (chloroplast)
2. 4-amino-4-deoxychorismate pyruvate-lyase; 4.1.3.38 (R05553)
   4-Amino-4-deoxychorismate -> Pyruvate + H+, proton + 4-Aminobenzoate; p-ABA  (chloroplast)
   Genes: (At1g24807 and At2g29690 and At3g55870 and At5g57890) or (lcl_SMMG02000009.1_prot_KAA3462741.1_3236 and At2g29690 and At3g55870 and At5g57890) or (At1g25220 and At2g29690 and At3g55870 and At5g57890) or (At1g24807 and At2g29690 and At5g05730 and At5g57890) or (lcl_SMMG02000009.1_prot_KAA3462741.1_3236 and At2g29690 and At5g05730 and At5g57890) or (At1g25220 and At2g29690 and At5g05730 and At5g57890)

MetaCyc:trans-zeatin biosynthesis
1. 2-isopentenyl-diphosphate:AMP delta2-isopentenyltransferase (R04038), EC 2.5.1.27
   Adenosine 5-monophosphate + 2 H+, proton + Dimethylallyl_diphosphate -> Diphosphate, Pyrophosphate + N6-Prenyladenosine 5'-phosphate  (chloroplast)

MetaCyc:3-(4-hydroxyphenyl)pyruvate biosynthesis
1. L-tyrosine:2-oxoglutarate aminotransferase (R00734), EC 2.6.1.1, 2.6.1.9
   alpha-Ketoglutarate, 2-Oxoglutarate + H+, proton + L-Tyrosine <-> Glutamate + 3-(4-Hydroxyphenyl)pyruvate  (chloroplast)
   Genes: EPI10_009991 or EPI10_018377 or lcl_SMMG02000004.1_prot_KAA3477713.1_906 or lcl_SMMG02000010.1_prot_KAA3458001.1_1633 or lcl_SMMG02000010.1_prot_KAA3458002.1_1632

MetaCyc:gamma-glutamyl cycle
1. L-cysteinylglycine dipeptidase (R00899), EC 3.4.11.1, 3.4.11.2, 3.4.11.23, 3.4.13.-
   H2O, water + Cys-Gly -> Glycine + Cysteine  (chloroplast)
   Genes: EPI10_011492 or EPI10_014013
   Note: Imported from aragem model, gpr from Uniprot
2. 5-oxo-L-proline amidohydrolase (ATP-hydrolysing) (R00251), EC 3.5.2.9
   2 H2O, water + Adenosine 5-triphosphate + 5-Oxoproline -> Adenosine 5-diphosphate + Orthophosphate + Glutamate + 2 H+, proton  (chloroplast)
   Genes: Potri.017G124400 or Potri.004G091000
   Note: Evidence and GPR from Uniprot or BRENDA

MetaCyc:glutathione degradation
1. L-cysteinylglycine dipeptidase (R00899), EC 3.4.11.1, 3.4.11.2, 3.4.11.23, 3.4.13.-
   H2O, water + Cys-Gly -> Glycine + Cysteine  (chloroplast)
   Genes: EPI10_011492 or EPI10_014013
   Note: Imported from aragem model, gpr from Uniprot

MetaCyc:pyrimidine salvage pathway
1. GTP:uridine 5'-phosphotransferase (R00968), EC 2.7.1.48
   Guanosine triphosphate + Uridine -> Guanosine diphosphate + H+, proton + Uridine 5-phosphate  (chloroplast)
   Genes: lcl_SMMG02000010.1_prot_KAA3459447.1_40 or lcl_SMMG02000012.1_prot_KAA3455884.1_1702
   Note: Imported from aragem model, gpr from Uniprot

MetaCyc:pyridoxal 5'-phosphate salvage I
1. pyridoxine:NADP+ 4-oxidoreductase (R01708), EC 1.1.1.65
   NADP+ + Pyridoxine <-> NADPH + H+, proton + Pyridoxal  (chloroplast)
   Genes: EPI10_020734
   Note: Imported from aragem model, gpr from Uniprot

MetaCyc:pyridoxal 5'-phosphate salvage II (plants)
1. pyridoxine:NADP+ 4-oxidoreductase (R01708), EC 1.1.1.65
   NADP+ + Pyridoxine <-> NADPH + H+, proton + Pyridoxal  (chloroplast)
   Genes: EPI10_020734
   Note: Imported from aragem model, gpr from Uniprot

MetaCyc:methylglyoxal degradation I
1. (R)-S-Lactoylglutathione hydrolase (R01736), EC 3.1.2.6
   H2O, water + (R)-S-Lactoylglutathione <-> Glutathione + 2 H+, proton + (R)-Lactate  (chloroplast)
   Genes: EPI10_017762
2. (R)-S-Lactoylglutathione methylglyoxal-lyase (isomerizing) (R02530), EC 4.4.1.5
   (R)-S-Lactoylglutathione <-> Glutathione + H+, proton + Methylglyoxal  (chloroplast)
   Genes: EPI10_014211

MetaCyc:methylglyoxal degradation VIII
1. (R)-S-Lactoylglutathione hydrolase (R01736), EC 3.1.2.6
   H2O, water + (R)-S-Lactoylglutathione <-> Glutathione + 2 H+, proton + (R)-Lactate  (chloroplast)
   Genes: EPI10_017762
2. (R)-S-Lactoylglutathione methylglyoxal-lyase (isomerizing) (R02530), EC 4.4.1.5
   (R)-S-Lactoylglutathione <-> Glutathione + H+, proton + Methylglyoxal  (chloroplast)
   Genes: EPI10_014211

MetaCyc:guanosine deoxyribonucleotides de novo biosynthesis I
1. ATP:dGDP phosphotransferase (R01857), EC 2.7.4.6
   Adenosine 5-triphosphate + H+, proton + dGDP -> Adenosine 5-diphosphate + dGTP  (chloroplast)
   Genes: EPI10_017503

MetaCyc:lysine degradation II
1. 2-oxoadipate dehydrogenase complex (R01933), EC 1.2.1.-
   NAD+ + CoA + 3 H+, proton + 2-Oxoadipate -> NADH + CO2, carbon dioxide + Glutaryl-CoA  (chloroplast)
   Genes: lcl_SMMG02000005.1_prot_KAA3476108.1_3989 or lcl_SMMG02000007.1_prot_KAA3467179.1_983 or lcl_SMMG02000010.1_prot_KAA3459483.1_4 or lcl_SMMG02000013.1_prot_KAA3453947.1_1169
   Note: Imported from aragem model, gpr from Uniprot

MetaCyc:lysine degradation III
1. 2-oxoadipate dehydrogenase complex (R01933), EC 1.2.1.-
   NAD+ + CoA + 3 H+, proton + 2-Oxoadipate -> NADH + CO2, carbon dioxide + Glutaryl-CoA  (chloroplast)
   Genes: lcl_SMMG02000005.1_prot_KAA3476108.1_3989 or lcl_SMMG02000007.1_prot_KAA3467179.1_983 or lcl_SMMG02000010.1_prot_KAA3459483.1_4 or lcl_SMMG02000013.1_prot_KAA3453947.1_1169
   Note: Imported from aragem model, gpr from Uniprot

MetaCyc:pyrimidine deoxyribonucleotide phosphorylation
1. ATP:dTDP phosphotransferase (R02093), EC 2.7.4.6
   Adenosine 5-triphosphate + H+, proton + dTDP <-> Adenosine 5-diphosphate + dTTP  (chloroplast)
   Genes: EPI10_017503
2. ATP:dCDP phosphotransferase (R02326), EC 2.7.4.6
   Adenosine 5-triphosphate + H+, proton + dCDP <-> Adenosine 5-diphosphate + dCTP  (chloroplast)
   Genes: EPI10_017503

MetaCyc:thiamine diphosphate biosynthesis IV (eukaryotes)
1. thiamin monophosphate phosphohydrolase (R02135), EC 3.1.3.1, 3.1.3.100, 3.1.3.2
   H2O, water + Thiamin monophosphate -> Orthophosphate + Thiamine  (chloroplast)
   Genes: EPI10_023379
   Note: Imported from aragem model, gpr from Uniprot

MetaCyc:detoxification of reactive carbonyls in chloroplasts
1. aldose reductase (methylglyoxal) (R02528), EC 1.1.1.-
   NADPH + H+, proton + Methylglyoxal -> NADP+ + Hydroxyacetone  (chloroplast)
   Genes: lcl_SMMG02000003.1_prot_KAA3478660.1_4 or lcl_SMMG02000003.1_prot_KAA3479247.1_620 or lcl_SMMG02000004.1_prot_KAA3477518.1_1104 or lcl_SMMG02000004.1_prot_KAA3478042.1_577 or lcl_SMMG02000006.1_prot_KAA3468446.1_251
   Note: Imported from aragem model, gpr from Uniprot

MetaCyc:methylglyoxal degradation III
1. aldose reductase (methylglyoxal) (R02528), EC 1.1.1.-
   NADPH + H+, proton + Methylglyoxal -> NADP+ + Hydroxyacetone  (chloroplast)
   Genes: lcl_SMMG02000003.1_prot_KAA3478660.1_4 or lcl_SMMG02000003.1_prot_KAA3479247.1_620 or lcl_SMMG02000004.1_prot_KAA3477518.1_1104 or lcl_SMMG02000004.1_prot_KAA3478042.1_577 or lcl_SMMG02000006.1_prot_KAA3468446.1_251
   Note: Imported from aragem model, gpr from Uniprot

MetaCyc:selenate reduction
1. ATP:selenate adenylyltransferase (R04929), EC 2.7.7.4
   Adenosine 5-triphosphate + H+, proton + Selenate -> Diphosphate, Pyrophosphate + Adenylyl selenate  (chloroplast)
   Genes: EPI10_017665 or lcl_SMMG02000012.1_prot_KAA3454558.1_256
   Note: Imported from aragem model, gpr from Uniprot

Carotenoid biosynthesis
1. 7,9,7',9'-tetracis-lycopene cis-trans-isomerase (R07512), EC 5.2.1.13
   7,9,7',9'-tetracis-Lycopene -> Lycopene  (chloroplast)
   Genes: EPI10_001821 or lcl_SMMG02000007.1_prot_KAA3466752.1_1418
   Note: Imported from aragem model, gpr from Uniprot

MetaCyc:trans-lycopene biosynthesis II (oxygenic phototrophs and green sulfur bacteria)
1. 7,9,7',9'-tetracis-lycopene cis-trans-isomerase (R07512), EC 5.2.1.13
   7,9,7',9'-tetracis-Lycopene -> Lycopene  (chloroplast)
   Genes: EPI10_001821 or lcl_SMMG02000007.1_prot_KAA3466752.1_1418
   Note: Imported from aragem model, gpr from Uniprot

MetaCyc:nonaprenyl diphosphate biosynthesis II
1. geranylgeranyl-diphosphate:isopentenyl-diphosphate transtransferase (adding 5 isopentenyl units; 2.5.1.85 (R09251)
   3 H+, proton + 5 [PR0101] Isopentenyl_diphosphate + Geranylgeranyl_diphosphate -> 5 Diphosphate, Pyrophosphate + all-trans-Nonaprenyl diphosphate  (chloroplast)

MetaCyc:salicylate biosynthesis I
1. chorismate hydroxymutase (R01717), EC 5.4.4.2
   2 H+, proton + Chorismate <-> Isochorismate  (chloroplast)

MetaCyc:salicylate biosynthesis II
1. chorismate hydroxymutase (R01717), EC 5.4.4.2
   2 H+, proton + Chorismate <-> Isochorismate  (chloroplast)

Salicylic acid biosynthesis
1. chorismate hydroxymutase (R01717), EC 5.4.4.2
   2 H+, proton + Chorismate <-> Isochorismate  (chloroplast)
2. Isochorismate transporter, precursor for SA production (Tr_IC)
   Isochorismate [chloroplast] -> Isochorismate [cytosol]

MetaCyc:4-amino-2-methyl-5-diphosphomethylpyrimidine biosynthesis I
1. 5-amino-1-(5-phospho-D-ribosyl)imidazole formate-lyase (decarboxylating, 4-amino-2-methyl-5-phosphomethylpyrimidine-forming) (R03472), EC 4.1.99.17
   S-Adenosylmethionine + 5-Aminoimidazole ribonucleotide <-> Formate + L-Methionine + H+, proton + 5'-Deoxyadenosine + 4-Amino-2-methyl-5-(phosphooxymethyl)pyrimidine + CO  (chloroplast)
   Genes: EPI10_003543 or lcl_SMMG02000011.1_prot_KAA3456780.1_901

MetaCyc:L-glutamate degradation I
1. L-glutamate:NAD+ oxidoreductase (deaminating) (R00243), EC 1.4.1.14, 1.4.1.2, 1.4.1.3
   H2O, water + NAD+ + Glutamate <-> NADH + Ammonia + alpha-Ketoglutarate, 2-Oxoglutarate + H+, proton  (chloroplast)
   Genes: lcl_SMMG02000009.1_prot_KAA3459926.1_285
   Note: Imported from aragem model, gpr from Uniprot

MetaCyc:vitamin E biosynthesis (tocotrienols)
1. S-adenosyl-L-methionine:6-geranylgeranyl-2-methylbenzene-1,4-diol C3-methyltransferase (R10710), EC 2.1.1.295
   S-Adenosylmethionine + 6-Geranylgeranyl-2-methylbenzene-1,4-diol <-> Adenosylhomocysteine + H+, proton + 6-Geranylgeranyl-2,3-dimethylbenzene-1,4-diol  (chloroplast)
   Genes: EPI10_007408 or EPI10_016827 or EPI10_020908 or EPI10_025210 or lcl_SMMG02000003.1_prot_KAA3480485.1_1881

MetaCyc:UTP and CTP dephosphorylation I
1. cytidine-5'-monophosphate phosphohydrolase (R00511), EC 3.1.3.5, 3.1.3.91
   H2O, water + Cytidine 5-monophosphate -> Orthophosphate + Cytidine  (chloroplast)
   Genes: lcl_SMMG02000002.1_prot_KAA3485172.1_3088
   Note: Evidence and GPR from Uniprot or BRENDA
2. uridine 5'-monophosphate phosphohydrolase (R00963), EC 3.1.3.5
   H2O, water + Uridine 5-phosphate -> Orthophosphate + Uridine  (chloroplast)
   Genes: lcl_SMMG02000002.1_prot_KAA3485172.1_3088
   Note: Evidence and GPR from Uniprot or BRENDA

MetaCyc:L-arginine degradation I (arginase pathway)
1. L-ornithine:2-oxo-acid aminotransferase (R00667), EC 2.6.1.13
   alpha-Ketoglutarate, 2-Oxoglutarate + L-Ornithine + H+, proton <-> Glutamate + L-glutamic  (chloroplast)
   Genes: lcl_SMMG02000006.1_prot_KAA3469512.1_1394
   Note: Evidence and GPR from Uniprot or BRENDA

MetaCyc:L-ornithine biosynthesis II
1. L-ornithine:2-oxo-acid aminotransferase (R00667), EC 2.6.1.13
   alpha-Ketoglutarate, 2-Oxoglutarate + L-Ornithine + H+, proton <-> Glutamate + L-glutamic  (chloroplast)
   Genes: lcl_SMMG02000006.1_prot_KAA3469512.1_1394
   Note: Evidence and GPR from Uniprot or BRENDA

MetaCyc:guanosine nucleotides degradation I
1. guanosine 5'-monophosphate phosphohydrolase (R01227), EC 3.1.3.5
   H2O, water + GMP -> Orthophosphate + 2 H+, proton + Guanosine  (chloroplast)
   Genes: lcl_SMMG02000002.1_prot_KAA3485172.1_3088
   Note: Evidence and GPR from Uniprot or BRENDA

MetaCyc:guanosine nucleotides degradation II
1. guanosine 5'-monophosphate phosphohydrolase (R01227), EC 3.1.3.5
   H2O, water + GMP -> Orthophosphate + 2 H+, proton + Guanosine  (chloroplast)
   Genes: lcl_SMMG02000002.1_prot_KAA3485172.1_3088
   Note: Evidence and GPR from Uniprot or BRENDA

MetaCyc:phosphopantothenate biosynthesis I
1. (R)-pantoate:NADP+ 2-oxidoreductase (R02472), EC 1.1.1.169
   NADPH + H+, proton + 2-Dehydropantoate -> NADP+ + (R)-Pantoate  (chloroplast)
   Genes: lcl_SMMG02000008.1_prot_KAA3464483.1_221 or lcl_SMMG02000008.1_prot_KAA3464592.1_93
   Note: Evidence and GPR from Uniprot or BRENDA
2. (R)-pantoate:beta-alanine ligase (AMP-forming) (R02473), EC 6.3.2.1
   Adenosine 5-triphosphate + beta-Alanine + (R)-Pantoate -> Diphosphate, Pyrophosphate + Adenosine 5-monophosphate + H+, proton + Pantothenate  (chloroplast)
   Genes: Potri.002G240800
   Note: Evidence and GPR from Uniprot or BRENDA

Isoquinoline alkaloid biosynthesis
1. S-adenosyl-L-methionine:(S)-scoclaurine 9-O-methyltransferase (R03835), EC 2.1.1.117
   S-Adenosylmethionine + (S)-Scoulerine -> Adenosylhomocysteine + H+, proton + Isocorypalmine  (chloroplast)
   Genes: ndhD_GeneID:30863297_NADH_dehydrogenase_subunit_4
   Note: Evidence and GPR from Uniprot or BRENDA

MetaCyc:homocysteine and cysteine interconversion
1. L-serine hydro-lyase (adding homocysteine; L-cystathionine-forming) (R01290), EC 4.2.1.22
   Serine + Homocysteine <-> H2O, water + Cystathionine  (chloroplast)
   Note: Evidence and GPR from Uniprot or BRENDA

MetaCyc:plastoquinol-9 biosynthesis I
1. 4-hydroxyphenylpyruvate:oxygen oxidoreductase (hydroxylating,decarboxylating); 1.13.11.27 (R02521)
   O2, oxygen + 3-(4-Hydroxyphenyl)pyruvate -> CO2, carbon dioxide + Homogentisate  (chloroplast)
   Genes: AT1G06570

Sesquiterpenoid and triterpenoid biosynthesis
1. (2E,6E)-farnesol:NAD+ 1-oxidoreductase (R10412), EC 1.1.1.354
   NAD+ + (2E,6E)-Farnesol -> NADH + H+, proton + 2-trans,6-trans-Farnesal  (chloroplast)
   Genes: GRMZM5G836994_T01.CDS
   Note: Evidence and GPR from Uniprot or BRENDA

Flavonoid biosynthesis
1. UDP-alpha-D-glucose:phloretin 2'-O-D-glucosyltransferase (R12088), EC 2.4.1.357
   UDP-Glucose + Phloretin -> Uridine diphosphate + H+, proton + Phlorizin  (chloroplast)
   Genes: GRMZM2G114354_T05.CDS or GRMZM2G114354_T01.CDS or GRMZM2G114354_T03.CDS or GRMZM2G114354_T02.CDS or GRMZM2G114354_T04.CDS
   Note: Evidence and GPR from Uniprot or BRENDA

MetaCyc:octaprenyl diphosphate biosynthesis
1. (2E,6E)-farnesyl-diphosphate:isopentenyl-diphosphate farnesyltranstransferase (adding 5 isopentenyl units) (R09248), EC 2.5.1.90
   3 H+, proton + 5 [PR0101] Isopentenyl_diphosphate + [PR010301] trans_trans-Farnesyl_diphosphate -> 5 Diphosphate, Pyrophosphate + all-trans-Octaprenyl diphosphate  (chloroplast)
   Genes: GRMZM2G112728_T05.CDS or GRMZM2G163809_T05.CDS or GRMZM2G112728_T03.CDS or GRMZM2G115077_T01.CDS or GRMZM2G112728_T01.CDS or GRMZM2G163809_T03.CDS or GRMZM2G163809_T06.CDS or GRMZM2G112728_T06.CDS or GRMZM2G112728_T04.CDS or GRMZM2G163809_T04.CDS or GRMZM2G112728_T02.CDS or GRMZM2G163809_T01.CDS or GRMZM2G163809_T02.CDS
   Note: Evidence and GPR from Uniprot or BRENDA

Styrene degradation
1. 4-fumarylacetoacetate fumarylhydrolase (R01364), EC 3.7.1.2
   2 H+, proton + Fumarate + Acetoacetate -> H2O, water + 4-Fumarylacetoacetate  (chloroplast)
   Genes: GRMZM2G177937_T02.CDS or GRMZM2G177937_T01.CDS or GRMZM2G177937_T03.CDS or GRMZM2G088305_T01.CDS or GRMZM2G029566_T02.CDS or GRMZM2G093359_T02.CDS or GRMZM2G029566_T01.CDS or GRMZM2G093359_T01.CDS or GRMZM2G029566_T03.CDS
   Note: Evidence and GPR from Uniprot or BRENDA
2. AMID5 (R05551), EC 3.5.1.4
   H2O, water + H+, proton + Acrylamide -> Ammonia + Acrylic acid  (chloroplast)
   Genes: GRMZM2G022192_T01.CDS or GRMZM5G819320_T01.CDS or GRMZM2G022192_T03.CDS or GRMZM5G819320_T02.CDS or GRMZM2G022192_T02.CDS or GRMZM2G443495_T02.CDS or GRMZM2G053466_T07.CDS or GRMZM2G169087_T01.CDS or GRMZM2G117614_T01.CDS or GRMZM2G053466_T08.CDS or GRMZM2G117614_T04.CDS or GRMZM2G111309_T01.CDS or GRMZM2G053466_T04.CDS or GRMZM2G443495_T04.CDS or GRMZM2G443495_T05.CDS or GRMZM2G159542_T02.CDS or GRMZM2G117614_T03.CDS or GRMZM2G443495_T01.CDS or GRMZM2G053466_T03.CDS or GRMZM2G159542_T01.CDS or GRMZM2G053466_T01.CDS or GRMZM2G053466_T02.CDS or GRMZM2G103825_T01.CDS or GRMZM2G023023_T01.CDS or GRMZM2G053466_T06.CDS or GRMZM2G443495_T03.CDS or GRMZM2G117614_T02.CDS or GRMZM2G053466_T05.CDS
   Note: Evidence and GPR from Uniprot or BRENDA

MetaCyc:L-arginine degradation X (arginine monooxygenase pathway)
1. 4-guanidinobutanamide amidohydrolase (R03180), EC 3.5.1.4
   H2O, water + H+, proton + 4-Guanidinobutanamide -> Ammonia + 4-Guanidinobutanoate  (chloroplast)
   Genes: GRMZM2G022192_T01.CDS or GRMZM5G819320_T01.CDS or GRMZM2G022192_T03.CDS or GRMZM5G819320_T02.CDS or GRMZM2G022192_T02.CDS or GRMZM2G443495_T02.CDS or GRMZM2G053466_T07.CDS or GRMZM2G169087_T01.CDS or GRMZM2G117614_T01.CDS or GRMZM2G053466_T08.CDS or GRMZM2G117614_T04.CDS or GRMZM2G111309_T01.CDS or GRMZM2G053466_T04.CDS or GRMZM2G443495_T04.CDS or GRMZM2G443495_T05.CDS or GRMZM2G159542_T02.CDS or GRMZM2G117614_T03.CDS or GRMZM2G443495_T01.CDS or GRMZM2G053466_T03.CDS or GRMZM2G159542_T01.CDS or GRMZM2G053466_T01.CDS or GRMZM2G053466_T02.CDS or GRMZM2G103825_T01.CDS or GRMZM2G023023_T01.CDS or GRMZM2G053466_T06.CDS or GRMZM2G443495_T03.CDS or GRMZM2G117614_T02.CDS or GRMZM2G053466_T05.CDS
   Note: Evidence and GPR from Uniprot or BRENDA